One subsystem of Path2Models BMID000000140541, a genome-scale metabolic model of Baumannia cicadellinicola subsp. Homalodisca coagulata: 25 reactions and 17 genes.
The model assigns no subsystems; reactions are grouped by the KEGG pathway of their KEGG reaction, so a group may be only a fragment of its pathway. Arrows are two-way because the pipeline did not curate directions.

1. 5,10-Methylenetetrahydrofolate:dUMP C-methyltransferase, EC 2.1.1.45
   (6R)-5,10-methylenetetrahydrofolate + dUMP ⇌ dTMP + dihydrofolate(2-)  (intracellular)
   Genes: BCI_0544 or MetaCyc_GI6Q_544_MONOMER

2. 5,6,7,8-tetrahydrofolate:NAD+ oxidoreductase, EC 1.5.1.3
   H(+) + NADH(2-) + dihydrofolate(2-) ⇌ (6S)-5,6,7,8-tetrahydrofolate + NAD(+)  (intracellular)
   Genes: BCI_0561

3. dihydrofolate:NAD+ oxidoreductase, EC 1.5.1.3
   H(+) + NADH(2-) + folate ⇌ dihydrofolate(2-) + NAD(+)  (intracellular)
   Genes: BCI_0561

4. 5,6,7,8-tetrahydrofolate:NADP+ oxidoreductase, EC 1.5.1.3
   H(+) + dihydrofolate(2-) + NADPH ⇌ NADP(+) + (6S)-5,6,7,8-tetrahydrofolate  (intracellular)
   Genes: BCI_0561 or MetaCyc_GI6Q_561_MONOMER

5. dihydrofolate:NADP+ oxidoreductase, EC 1.5.1.3
   H(+) + NADPH + folate ⇌ dihydrofolate(2-) + NADP(+)  (intracellular)
   Genes: BCI_0561

6. 5-methyltetrahydrofolate:NADP+ oxidoreductase, EC 1.5.1.20, 1.7.99.5
   H(+) + (6R)-5,10-methylenetetrahydrofolate + NADPH ⇌ 5-methyltetrahydrofolate(2-) + NADP(+)  (intracellular)
   Genes: BCI_0162

7. 5-methyltetrahydrofolate:NAD+ oxidoreductase, EC 1.5.1.20
   H(+) + NADH(2-) + (6R)-5,10-methylenetetrahydrofolate ⇌ 5-methyltetrahydrofolate(2-) + NAD(+)  (intracellular)
   Genes: BCI_0162 or MetaCyc_GI6Q_162_MONOMER

8. 5-Methyltetrahydrofolate:L-homocysteine S-methyltransferase, EC 2.1.1.13, 2.1.1.14
   L-methionine zwitterion + (6S)-5,6,7,8-tetrahydrofolate ⇌ homocysteine zwitterion + 5-methyltetrahydrofolate(2-)  (intracellular)
   Genes: BCI_0017

9. 5-methyltetrahydrofolate:ferredoxin oxidoreductase, EC 1.5.7.1
   2 H(+) + 2 reduced ferredoxin + (6R)-5,10-methylenetetrahydrofolate ⇌ 2 oxidized ferredoxin + 5-methyltetrahydrofolate(2-)  (intracellular)
   Genes: BCI_0162 or MetaCyc_GI6Q_162_MONOMER

10. Trimethylsulfonium:tetrahydrofolate N-methyltransferase, EC 2.1.1.19
   H(+) + 5-methyltetrahydrofolate(2-) + dimethyl sulfide ⇌ trimethylsulfonium + (6S)-5,6,7,8-tetrahydrofolate  (intracellular)

11. 10-Formyltetrahydrofolate:5'-phosphoribosylglycinamide formyltransferase, EC 2.1.2.2
   H(+) + N(2)-formyl-N(1)-(5-phospho-D-ribosyl)glycinamide(2-) + (6S)-5,6,7,8-tetrahydrofolate ⇌ 10-formyltetrahydrofolate(2-) + N(1)-(5-phospho-D-ribosyl)glycinamide(1-)  (intracellular)
   Genes: BCI_0073 or BCI_0035 or MetaCyc_GI6Q_73_MONOMER

12. 10-Formyltetrahydrofolate:5'-phosphoribosyl-5-amino-4-imidazolecarboxamide formyltransferase, EC 2.1.2.3
   10-formyltetrahydrofolate(2-) + 5-amino-1-(5-phospho-D-ribosyl)imidazole-4-carboxamide(2-) ⇌ 5-formamido-1-(5-phospho-D-ribosyl)imidazole-4-carboxamide(2-) + (6S)-5,6,7,8-tetrahydrofolate  (intracellular)
   Genes: BCI_0035 or BCI_0073 or MetaCyc_GI6Q_35_MONOMER

13. 5,10-Methylenetetrahydrofolate:glycine hydroxymethyltransferase, EC 2.1.2.1
   (6R)-5,10-methylenetetrahydrofolate + H2O + glycine ⇌ L-serine + (6S)-5,6,7,8-tetrahydrofolate  (intracellular)
   Genes: BCI_0004 or MetaCyc_GI6Q_4_MONOMER

14. R04326, EC 2.1.2.2
   H2O + N(1)-(5-phospho-D-ribosyl)glycinamide(1-) + (6R)-5,10-methenyltetrahydrofolate ⇌ 2 H(+) + N(2)-formyl-N(1)-(5-phospho-D-ribosyl)glycinamide(2-) + (6S)-5,6,7,8-tetrahydrofolate  (intracellular)
   Genes: BCI_0073

15. 10-Formyltetrahydrofolate:L-methionyl-tRNA N-formyltransferase, EC 2.1.2.9
   (6S)-5,6,7,8-tetrahydrofolate + N-formylmethionyl-tRNA(fMet) ⇌ 10-formyltetrahydrofolate(2-) + Met-tRNA(Met)  (intracellular)
   Genes: BCI_0415

16. 5,10-Methenyltetrahydrofolate 5-hydrolase (decyclizing), EC 3.5.4.9, 6.3.4.3
   H2O + (6R)-5,10-methenyltetrahydrofolate ⇌ H(+) + 10-formyltetrahydrofolate(2-)  (intracellular)
   Genes: BCI_0122 or MetaCyc_GI6Q_122_MONOMER

17. Formate:tetrahydrofolate ligase (ADP-forming), EC 3.5.4.9, 6.3.4.3
   ATP + formate + (6S)-5,6,7,8-tetrahydrofolate ⇌ 10-formyltetrahydrofolate(2-) + ADP + phosphate  (intracellular)
   Genes: BCI_0035 or BCI_0073 or MetaCyc_GI6Q_122_MONOMER

18. 10-Formyltetrahydrofolate amidohydrolase, EC 3.5.1.10
   H2O + 10-formyltetrahydrofolate(2-) ⇌ H(+) + formate + (6S)-5,6,7,8-tetrahydrofolate  (intracellular)

19. 5,6,7,8-tetrahydrofolate:NAD+ oxidoreductase, EC 1.5.1.3
   2 H(+) + 2 NADH(2-) + folate ⇌ (6S)-5,6,7,8-tetrahydrofolate + 2 NAD(+)  (intracellular)
   Genes: BCI_0561

20. 5,10-methylenetetrahydrofolate:NAD+ oxidoreductase, EC 1.5.1.15, 1.5.1.5
   (6R)-5,10-methylenetetrahydrofolate + NAD(+) ⇌ NADH(2-) + (6R)-5,10-methenyltetrahydrofolate  (intracellular)
   Genes: BCI_0122 or MetaCyc_GI6Q_122_MONOMER

21. 5,10-methylenetetrahydrofolate:NADP+ oxidoreductase, EC 1.5.1.5
   (6R)-5,10-methylenetetrahydrofolate + NADP(+) ⇌ (6R)-5,10-methenyltetrahydrofolate + NADPH  (intracellular)
   Genes: BCI_0122 or MetaCyc_GI6Q_122_MONOMER

22. 5-Formyltetrahydrofolate cyclo-ligase (ADP-forming), EC 6.3.3.2
   H(+) + ATP + 5-Formyltetrahydrofolate ⇌ H(+) + (6R)-5,10-methenyltetrahydrofolate + ADP + phosphate  (intracellular)
   Genes: BCI_0648

23. 5,6,7,8-tetrahydrofolate:NADP+ oxidoreductase, EC 1.5.1.3
   2 H(+) + 2 NADPH + folate ⇌ 2 NADP(+) + (6S)-5,6,7,8-tetrahydrofolate  (intracellular)
   Genes: BCI_0561

24. 5,10-Methylenetetrahydrofolate:D-alanine 2-hydroxymethyltransferase, EC 2.1.2.7
   D-alanine zwitterion + (6R)-5,10-methylenetetrahydrofolate + H2O ⇌ 2-methylserine zwitterion + (6S)-5,6,7,8-tetrahydrofolate  (intracellular)
   Genes: BCI_0004

25. S-aminomethyldihydrolipoylprotein:(6S)-tetrahydrofolate aminomethyltransferase (ammonia-forming), EC 2.1.2.10
   NH4(+) + dihydrolipoylprotein + (6R)-5,10-methylenetetrahydrofolate ⇌ (6S)-5,6,7,8-tetrahydrofolate + S(8)-aminomethyldihydrolipoylprotein  (intracellular)
   Genes: BCI_0004

Genes: BCI_0073, BCI_0035, MetaCyc_GI6Q_73_MONOMER, MetaCyc_GI6Q_35_MONOMER, BCI_0544, MetaCyc_GI6Q_544_MONOMER, BCI_0004, MetaCyc_GI6Q_4_MONOMER, BCI_0561, MetaCyc_GI6Q_561_MONOMER, BCI_0162, MetaCyc_GI6Q_162_MONOMER, BCI_0122, MetaCyc_GI6Q_122_MONOMER, BCI_0648, BCI_0415, BCI_0017

Subsystem: One carbon pool by folate